One subsystem of filtered-Reactions.tbl (DriesClose/Validation-PaRMMoSaHN), a genome-scale metabolic model of an organism or community that the file does not name: 3 reactions and 3 genes.

1. N-[(R)-4'-Phosphopantothenoyl]-L-cysteine carboxy-lyase, EC 4.1.1.36
   H+ + (R)-4'-Phosphopantothenoyl-L-cysteine -> CO2 + Phosphopantetheine  (cytosol)
   Genes: EABAIN_02790

2. ATP:pantetheine-4'-phosphate adenylyltransferase, EC 2.7.7.3
   ATP + Phosphopantetheine <-> PPi + Dephospho-CoA  (cytosol)
   Genes: EABAIN_11880

3. ATP:dephospho-CoA 3'-phosphotransferase, EC 2.7.1.24
   ATP + Dephospho-CoA -> H+ + ADP + CoA  (cytosol)
   Genes: EABAIN_03320

Genes: EABAIN_03320, EABAIN_11880, EABAIN_02790

Subsystem: coenzyme A biosynthesis I (prokaryotic)